Pathway: Degradation of aromatic compounds - Niabella soli
KEGG pathway nso01220
Organism: Niabella soli (Prokaryotes > Bacteria > Bacteroidota > Niabella)
The steps and any description are KEGG's general ones. This genome's genes are matched to them by orthology.
Class: Pathway map

Reactions
- 2-Hydroxy-6-ketononatrienedioate => 2-Hydroxy-2,4-pentadienoate. 2-Hydroxy-6-ketononatrienedioate + H2O <=> 2-Hydroxy-2,4-pentadienoate + Fumarate (R06789, EC 3.7.1.14). Catalysed by 2-hydroxy-6-oxonona-2,4-dienedioate hydrolase: NIASO_13790.
- Succinate + 2-Hydroxy-2,4-pentadienoate => 2-Hydroxy-6-oxonona-2,4-diene-1,9-dioate. 2-Hydroxy-2,4-pentadienoate + Succinate <=> 2-Hydroxy-6-oxonona-2,4-diene-1,9-dioate + H2O (R02603, EC 3.7.1.14). Catalysed by 2-hydroxy-6-oxonona-2,4-dienedioate hydrolase: NIASO_13790.
- 2-Carboxy-2,5-dihydro-5-oxofuran-2-acetate => 2-Oxo-2,3-dihydrofuran-5-acetate. 2-Carboxy-2,5-dihydro-5-oxofuran-2-acetate <=> 2-Oxo-2,3-dihydrofuran-5-acetate + CO2 (R03470, EC 4.1.1.44). Catalysed by 4-carboxymuconolactone decarboxylase: NIASO_06050, NIASO_15825.
- Phenol => 4-Hydroxybenzoate. 4-Hydroxybenzoate <=> Phenol + CO2 (R01238, EC 4.1.1.61). Catalysed by flavin prenyltransferase: NIASO_02220.
- epsilon-Caprolactone => 6-Hydroxyhexanoic acid. epsilon-Caprolactone + H2O <=> 6-Hydroxyhexanoic acid (R03751, EC 3.1.1.17). Catalysed by gluconolactonase: NIASO_04255, NIASO_06245.
